Nitrogen metabolism in Acinetobacter junii SH205
Subsystem of AGORA2 Acinetobacter junii SH205, a genome-scale metabolic model of Acinetobacter junii SH205, version 2.01. It holds 5 reactions and 4 genes.

reaction | equation | compartment | EC | gene rule | PMID
nitric oxide dioxygenase | NADH + 2 Nitric oxide + 2 O2 => H+ + NAD+ + 2 Nitrate | cytosol | 1.14.12.17 | 575587.3.2056_87.peg | -
nitrate reductase NADH | H+ + NADH + Nitrate => H2O + NAD+ + Nitrite | cytosol | 1.7.1.1 | 575587.3.975_34.peg | -
nitrate reductase NADPH | H+ + NADPH + Nitrate => H2O + NADP+ + Nitrite | cytosol | 1.7.1.3 | 575587.3.975_34.peg | -
nitric oxide dioxygenase | NADPH + 2 Nitric oxide + 2 O2 => H+ + NADP+ + 2 Nitrate | cytosol | 1.14.12.17 | 575587.3.2056_87.peg | -
Ureidoglycolate hydrolase | H2O + 2 H+ + (-)-Ureidoglycolate => CO2 + glyoxylate + 2 Ammonium | cytosol | 3.5.3.19 | 575587.3.peg.1127 or 575587.3.peg.2755 | -